One subsystem of SRR9275396.asm1 (Gibbons-Lab/2021_microbiome_course_data), a genome-scale metabolic model of an organism or community that the file does not name: 16 reactions and 19 genes.
The model file names no subsystems; reactions are grouped by the subsystem or pathway that their identifiers have in BiGG, VMH, KEGG or MetaCyc, so a group may be only a fragment of its pathway.

reaction | equation | compartment | EC | gene rule | PMID
Aminopropanol dehydrogenase reversible | Aminoacetone + H+ + NADH ⇌ 1-Aminopropan-2-ol + NAD+ | cytosol | 1.1.1.75, 2.3.1.37 | - | -
Aspartate kinase | L-Aspartate + ATP ⇌ 4-Phospho-L-aspartate + ADP | cytosol | 2.7.2.4 | k141_0_37 or k141_90_13 | -
Aspartate-semialdehyde dehydrogenase | L-Aspartate 4-semialdehyde + NADP+ + Phosphate ⇌ 4-Phospho-L-aspartate + H+ + NADPH | cytosol | 1.2.1.11 | k141_75_34 | -
L-allo-threonine dehydrogenase | L-Allo-threonine + NADP+ ⇌ L-2-Amino-3-oxobutanoate + H+ + NADPH | cytosol | 1.1.1.381 | k141_115_18 | -
Homoserine dehydrogenase (NADPH) | L-Homoserine + NADP+ ⇌ L-Aspartate 4-semialdehyde + H+ + NADPH | cytosol | 1.1.1.3 | k141_0_37 | -
Dihydrodipicolinate synthase | L-Aspartate 4-semialdehyde + Pyruvate → 2,3-Dihydrodipicolinate + 2 H2O + H+ | cytosol | - | k141_29_75 | -
Dihydrodipicolinate reductase (NADPH) | 2,3-Dihydrodipicolinate + H+ + NADPH → NADP+ + 2,3,4,5-Tetrahydrodipicolinate | cytosol | 1.3.1.26 | k141_31_75 | -
Tetrahydrodipicolinate succinylase | H2O + Succinyl-CoA + 2,3,4,5-Tetrahydrodipicolinate → CoA + N-Succinyl-2-L-amino-6-oxoheptanedioate | cytosol | 2.3.1.117 | - | -
Succinyldiaminopimelate transaminase | 2-Oxoglutarate + N-Succinyl-LL-2,6-diaminoheptanedioate ⇌ L-Glutamate + N-Succinyl-2-L-amino-6-oxoheptanedioate | cytosol | 2.6.1.17 | k141_0_49 or k141_29_13 or k141_59_34 or k141_85_21 or k141_93_138 | -
Succinyl-diaminopimelate desuccinylase | H2O + N-Succinyl-LL-2,6-diaminoheptanedioate → LL-2,6-Diaminoheptanedioate + Succinate | cytosol | 3.5.1.18 | k141_124_74 | -
Diaminopimelate epimerase | LL-2,6-Diaminoheptanedioate ⇌ Meso-2,6-Diaminoheptanedioate | cytosol | 5.1.1.7 | k141_90_170 | -
Diaminopimelate decarboxylase | Meso-2,6-Diaminoheptanedioate + H+ → CO2 + L-Lysine | cytosol | 4.1.1.20 | k141_21_79 or k141_90_14 | -
Lysine decarboxylase | H+ + L-Lysine → 1,5-Diaminopentane + CO2 | cytosol | 4.1.1.18 | k141_31_6 | -
L-allo-Threonine Aldolase | L-Allo-threonine → Acetaldehyde + Glycine | cytosol | - | k141_29_113 or k141_38_82 | -
Threonine synthase | H2O + O-Phospho-L-homoserine → Phosphate + L-Threonine | cytosol | 4.2.3.1 | k141_0_39 | -
Threonine aldolase | L-Threonine → Acetaldehyde + Glycine | cytosol | 4.1.2.48, 4.1.2.5 | k141_29_113 or k141_38_82 | -

Genes: k141_75_34, k141_0_37, k141_90_13, k141_115_18, k141_21_79, k141_90_14, k141_90_170, k141_31_75, k141_29_75, k141_31_6, k141_124_74, k141_0_49, k141_29_13, k141_59_34, k141_85_21, k141_93_138, k141_29_113, k141_38_82, k141_0_39

Subsystem: Threonine and Lysine Metabolism